AGORA2 Escherichia coli EC1848: Galactose metabolism
Organism: Escherichia coli EC1848
15 reactions and 21 genes.

reaction | equation | compartment | EC | gene rule | PMID
2-dehydro-3-deoxy-6-phosphogalactonate aldolase | 2-Dehydro-3-deoxy-D-galactonate 6-phosphate ⇌ Glyceraldehyde 3-phosphate + Pyruvate | cytosol | 4.1.2.21 | BC05_RS06090 | -
Tagatose-bisphosphate aldolase | D-Tagatose 1,6-biphosphate ⇌ Dihydroxyacetone phosphate + Glyceraldehyde 3-phosphate | cytosol | 4.1.2.40 | BC05_RS05715 | -
galactose-6-phosphate isomerase | 6-Phospho-D-galactose ⇌ D-Tagatose 6-phosphate | cytosol | 5.3.1.26 | BC05_RS23680 or WP_000151715.1 | -
Galactitol-1-phosphate dehydrogenase | Galactitol 1-phosphate + NAD+ ⇌ H+ + NADH + D-Tagatose 6-phosphate | cytosol | 1.1.1.251 | (BC05_RS11110 or WP_000844219.1) or (WP_000844219.1 or BC05_RS11110) | -
galactitol-1-phosphate:NAD+ oxidoreductase | Galactitol 1-phosphate + NAD+ ⇌ L-Tagatose 6-phosphate + NADH | cytosol | - | WP_000844219.1 or BC05_RS11110 | -
3-Ketolactose galactohydrolase | 3-Ketolactose + H2O ⇌ 3-Keto-beta-D-galactose + beta D-glucose | cytosol | - | BC05_RS22150 or WP_000177947.1 | -
b-galactosidase | H2O + Lactose → D-Galactose + D-glucose | cytosol | 3.2.1.23 | (WP_000177947.1 or BC05_RS22150) or (BC05_RS22150 or WP_000177947.1) | -
D-Galactose:NAD+ 1-oxidoreductase | D-Galactose + H+ + NADH ⇌ galactitol + NAD+ | cytosol | - | WP_001186359.1 | -
D-Galactose:NADP+ 1-Oxidoreductase | D-Galactose + H+ + NADPH ⇌ galactitol + NADP+ | cytosol | 1.1.1.21 | WP_001186359.1 | -
Galactokinase | ATP + D-Galactose → ADP + D-galactopyranose 1-phosphate + H+ | cytosol | 2.7.1.6 | WP_000053415.1 or BC05_RS20225 | -
Galactose-1-Phosphate Uridylyltransferase | D-galactopyranose 1-phosphate + H+ + UTP ⇌ Diphosphate + UDP-D-galactose(2-) | cytosol | 2.7.7.10, 2.7.7.64 | BC05_RS20220 or WP_000191541.1 | -
UDPglucose 4-Epimerase | UDPglucose ⇌ UDP-D-galactose(2-) | cytosol | 5.1.3.2 | WP_001265448.1 or BC05_RS11530 or BC05_RS20215 | -
UDPglucose-Hexose-1-Phosphate Uridylyltransferase | D-galactopyranose 1-phosphate + UDPglucose ⇌ D-Glucose 1-phosphate + UDP-D-galactose(2-) | cytosol | 2.7.7.12 | - | -
UTP-Glucose-1-Phosphate Uridylyltransferase | D-Glucose 1-phosphate + H+ + UTP ⇌ Diphosphate + UDPglucose | cytosol | 2.7.7.9 | BC05_RS11535 or WP_000718995.1 or WP_000183060.1 or BC05_RS16340 | -
1,4-Lactone hydroxyacylhydrolase | 1,4-Lactone + H2O ⇌ 4-Hydroxyacid + H+ | cytosol | - | WP_000635546.1 | -